Aminobenzoate degradation in Streptococcus suis SC070731
Subsystem of Path2Models BMID000000142208, a genome-scale metabolic model of Streptococcus suis SC070731. It holds 2 reactions and 2 genes.
The model assigns no subsystems; reactions are grouped by the KEGG pathway of their KEGG reaction, so a group may be only a fragment of its pathway. Arrows are two-way because the pipeline did not curate directions.

1. Benzoyl phosphate phosphohydrolase, EC 3.6.1.7
   H2O + Benzoyl phosphate <=> 2 H(+) + benzoate + phosphate  (intracellular)
   Genes: NJAUSS_1584
   KEGG R01421

2. Acylamide aminohydrolase, EC 3.5.1.13, 3.5.1.4, 3.5.5.1
   H2O + benzamide <=> NH4(+) + benzoate  (intracellular)
   Genes: NJAUSS_0291
   KEGG R05590